Pentose phosphate pathway in Streptococcus agalactiae MRI Z1 201
Subsystem of AGORA2 Streptococcus agalactiae MRI Z1 201, a genome-scale metabolic model of Streptococcus agalactiae MRI Z1 201, version 2.01. It holds 19 reactions and 35 genes.

reaction | equation | compartment | EC | gene rule | PMID
5-dehydro-D-gluconate reductase | 5-Dehydro-D-gluconate + proton + Nicotinamide adenine dinucleotide phosphate - reduced <=> D-gluconate + Nicotinamide adenine dinucleotide phosphate | cytosol | 1.1.1.69 | WP_000139169.1 | -
Deoxyribokinase | ATP + 2-deoxy-D-ribose => 2-deoxy-D-ribose 5-phosphate(2-) + ADP + proton | cytosol | 2.7.1.15 | WP_000065860.1 or SAG0114_RS0103460 | -
2-Deoxy-D-ribose-5-phosphate acetaldehyde-lyase | 2-deoxy-D-ribose 5-phosphate(2-) <=> Acetaldehyde + Glyceraldehyde 3-phosphate | cytosol | 4.1.2.4 | SAG0114_RS0107630 | -
2-dehydro-3-deoxy-D-gluconate-6-phosphate | 2-Dehydro-3-deoxy-D-gluconate 6-phosphate <=> Glyceraldehyde 3-phosphate + Pyruvate | cytosol | 4.1.2.14 | 1154838.3.1745_1.peg or 1154838.3.1981_1.peg | -
Transaldolase | Glyceraldehyde 3-phosphate + Sedoheptulose 7-phosphate <=> D-Erythrose 4-phosphate + D-Fructose 6-phosphate | cytosol | 2.2.1.2 | 1154838.3.1700_41.peg | -
Sedoheptulose 1,7-bisphosphate D-glyceraldehyde-3-phosphate-lyase | Sedoheptulose 1,7-bisphosphate <=> Dihydroxyacetone phosphate + D-Erythrose 4-phosphate | cytosol | 4.1.2.13 | SAG0114_RS0103500 | -
Transketolase | D-Erythrose 4-phosphate + D-xylulose 5-phosphate(2-) <=> D-Fructose 6-phosphate + Glyceraldehyde 3-phosphate | cytosol | 2.2.1.1 | 1154838.3.1362_42.peg or 1154838.3.1634_44.peg or 1154838.3.1635_43.peg or 1154838.3.1636_43.peg | -
Transketolase | alpha-D-Ribose 5-phosphate + D-xylulose 5-phosphate(2-) <=> Glyceraldehyde 3-phosphate + Sedoheptulose 7-phosphate | cytosol | 2.2.1.1 | 1154838.3.1362_42.peg or 1154838.3.1634_44.peg or 1154838.3.1635_43.peg or 1154838.3.1636_43.peg | -
ATPSedoheptulose 7-phosphate 1-phosphotransferase | ATP + Sedoheptulose 7-phosphate => ADP + proton + Sedoheptulose 1,7-bisphosphate | cytosol | 2.7.1.11 | SAG0114_RS0101920 or SAG0114_RS0108745 | -
2-Deoxy-D-Ribose 1-Phosphate 1, 5-Phosphomutase Ec:5.4.2.7 | 2-Deoxy-D-ribose 1-phosphate <=> 2-deoxy-D-ribose 5-phosphate(2-) | cytosol | 5.4.2.7 | SAG0114_RS0100715 or SAG0114_RS0107635 or WP_017771337.1_A or SAG0114_RS0100145 or WP_000385649.1 or WP_017771330.1 or SAG0114_RS0109680 or WP_017771337.1_B | -
ATP:Sedoheptulose 1-Phosphotransferase | Sedoheptulose + ATP <=> Sedoheptulose 1-phosphate + ADP + proton | cytosol | 2.7.1.3 | SAG0114_RS0101965 | -
Phosphopentomutase | alpha-D-Ribose 1-phosphate <=> alpha-D-Ribose 5-phosphate | cytosol | 5.4.2.-, 5.4.2.2, 5.4.2.7 | SAG0114_RS0109680 or WP_017771337.1_B or SAG0114_RS0107635 or SAG0114_RS0100715 or WP_017771337.1_A or SAG0114_RS0100145 or WP_000385649.1 or WP_017771330.1 | -
Phosphoribosylpyrophosphate Synthetase | ATP + alpha-D-Ribose 5-phosphate <=> AMP + proton + 5-Phospho-alpha-D-ribose 1-diphosphate | cytosol | 2.7.6.1 | SAG0114_RS0102780 or SAG0114_RS0103690 | -
Ribose-5-Phosphate Isomerase | alpha-D-Ribose 5-phosphate <=> D-ribulose 5-phosphate(2-) | cytosol | 5.3.1.6 | 1154838.3.136_39.peg | -
Ribulose 5-Phosphate 3-Epimerase | D-ribulose 5-phosphate(2-) <=> D-xylulose 5-phosphate(2-) | cytosol | 5.1.3.1 | (WP_000106179.1 or SAG0114_RS0106250) or (WP_000139165.1 or SAG0114_RS0100625) | -
D-Xylulose 5-phosphate D-glyceraldehyde-3-phosphate-lyase | hydrogenphosphate + D-xylulose 5-phosphate(2-) => Acetyl phosphate + Glyceraldehyde 3-phosphate + Water | cytosol | 4.1.2.22 | SAG0114_RS0108610 or WP_001288409.1 | -
Ribokinase | ATP + D-ribose => ADP + proton + alpha-D-Ribose 5-phosphate | cytosol | 2.7.1.15 | SAG0114_RS0103460 or WP_000065860.1 | -
D-Ribulokinase | ATP + D-ribulose => ADP + proton + D-ribulose 5-phosphate(2-) | cytosol | 2.7.1.47 | WP_000280427.1 or SAG0114_RS0101560 | -
Xylulokinase | ATP + D-xylulose => ADP + proton + D-xylulose 5-phosphate(2-) | cytosol | 2.7.1.17 | SAG0114_RS0108630 | -

Genes: WP_000139169.1, WP_000065860.1, SAG0114_RS0103460, SAG0114_RS0107630, 1154838.3.1745_1.peg, 1154838.3.1981_1.peg, SAG0114_RS0103500, SAG0114_RS0101965, SAG0114_RS0101920, SAG0114_RS0108745, SAG0114_RS0109680, WP_017771337.1_B, SAG0114_RS0107635, SAG0114_RS0100715, WP_017771337.1_A, SAG0114_RS0100145, WP_000385649.1, WP_017771330.1, SAG0114_RS0102780, SAG0114_RS0103690, WP_000280427.1, SAG0114_RS0101560, WP_000106179.1, SAG0114_RS0106250, WP_000139165.1, SAG0114_RS0100625, 1154838.3.136_39.peg, 1154838.3.1700_41.peg, 1154838.3.1362_42.peg, 1154838.3.1634_44.peg, 1154838.3.1635_43.peg, 1154838.3.1636_43.peg, SAG0114_RS0108610, WP_001288409.1, SAG0114_RS0108630